Murein Recycling in Numidum massiliense mt3
Subsystem of EMBL GEMs Numidum massiliense mt3, a genome-scale metabolic model of Numidum massiliense mt3. It holds 28 reactions and 13 genes.
The model file names no subsystems; reactions are grouped by the subsystem or pathway that their identifiers have in BiGG, VMH, KEGG or MetaCyc, so a group may be only a fragment of its pathway.

1. Murein D,D-endopeptidase (murein5px4p) (periplasm)
   H2O + Two disacharide linked murein units, pentapeptide crosslinked tetrapeptide (A2pm->D-ala) (middle of chain) -> Two linked disacharide pentapeptide and tetrapeptide murein units (uncrosslinked, middle of chain)  (periplasm)
   Genes: WP_054951723.1

2. Murein D,D-endopeptidase (murein4px4px4p) (periplasm)
   H2O + Three disacharide linked murein units (tetrapeptide crosslinked tetrapeptide (A2pm->D-ala) & tetrapeptide corsslinked tetrapeptide (A2pm->D-ala)) (middle of chain) -> Three disacharide linked murein units (tetrapeptide crosslinked tetrapeptide (A2pm->D-ala), one uncrosslinked tetrapaptide) (middle of chain)  (periplasm)
   Genes: WP_054951723.1

3. Murein lytic transglycosylase (murein4px4p4p) (periplasm)
   Three disacharide linked murein units (tetrapeptide crosslinked tetrapeptide (A2pm->D-ala), one uncrosslinked tetrapaptide) (middle of chain) -> N-Acetyl-D-glucosamine(anhydrous)N-Acetylmuramyl-tetrapeptide + Two disacharide linked murein units, tetrapeptide corsslinked tetrapeptide (A2pm->D-ala) (middle of chain)  (periplasm)
   Genes: WP_054948852.1

4. GlcNAc-anhMurNAc tetrapeptide transport in via proton symport (periplasm)
   N-Acetyl-D-glucosamine(anhydrous)N-Acetylmuramyl-tetrapeptide [periplasm] + H+ [periplasm] -> N-Acetyl-D-glucosamine(anhydrous)N-Acetylmuramyl-tetrapeptide [cytosol] + H+ [cytosol]

5. N-Acetyl-D-glucosamine(anhydrous)N-Acetylmuramyl-tetrapeptide amidase
   N-Acetyl-D-glucosamine(anhydrous)N-Acetylmuramyl-tetrapeptide + H2O -> L-alanine-D-glutamate-meso-2,6-diaminoheptanedioate-D-alanine + N-Acetyl-D-glucosamine(anhydrous)N-Acetylmuramic acid  (cytosol)
   Genes: WP_054951706.1

6. Tetrapeptide L,D-carboxypeptidase
   L-alanine-D-glutamate-meso-2,6-diaminoheptanedioate-D-alanine + H2O -> L-alanine-D-glutamate-meso-2,6-diaminoheptanedioate + D-Alanine  (cytosol)
   Genes: WP_054951413.1

7. L-alanyl-gamma-D-glutamyl-meso-diaminopimelate hydrolase
   L-alanine-D-glutamate-meso-2,6-diaminoheptanedioate + H2O -> Meso-2,6-Diaminoheptanedioate + L-alanine-D-glutamate  (cytosol)

8. L-alanyl-gamma-glutamate epimerase, EC 5.1.1.20
   L-alanine-D-glutamate <-> L-alanine-L-glutamate  (cytosol)
   Genes: WP_082415898.1

9. L-alanyl-gamma-L-glutamate peptidase, EC 3.4.13.18
   L-alanine-L-glutamate + H2O -> L-Alanine + L-Glutamate  (cytosol)
   Genes: WP_054949541.1

10. N-Acetyl-D-glucosamine(anhydrous)N-Acetylmuramyl beta -1,4-N-acetylglucosaminidase
   N-Acetyl-D-glucosamine(anhydrous)N-Acetylmuramic acid + H2O -> N-Acetyl-D-glucosamine + 1,6-anhydrous-N-Acetylmuramate  (cytosol)
   Genes: WP_054949606.1

11. N-acetylglucosamine kinase, EC 2.7.1.59
   N-Acetyl-D-glucosamine + ATP -> N-Acetyl-D-glucosamine 6-phosphate + ADP + H+  (cytosol)

12. 1,6-anhydrous-N-Acetylmuramate kinase
   1,6-anhydrous-N-Acetylmuramate + ATP + H2O -> N-acetylmuramate 6-phosphate + ADP + H+  (cytosol)
   Genes: WP_054949425.1

13. N-Acetyl-D-glucosamine(anhydrous)N-Acetylmuramyl-tetrapeptide L,D-carboxypeptidase
   N-Acetyl-D-glucosamine(anhydrous)N-Acetylmuramyl-tetrapeptide + H2O -> D-Alanine + N-Acetyl-D-glucosamine(anhydrous)N-Acetylmuramyl-tripeptide  (cytosol)
   Genes: WP_054951413.1

14. N-Acetyl-D-glucosamine(anhydrous)N-Acetylmuramyl-tripeptide amidase
   N-Acetyl-D-glucosamine(anhydrous)N-Acetylmuramyl-tripeptide + H2O -> L-alanine-D-glutamate-meso-2,6-diaminoheptanedioate + N-Acetyl-D-glucosamine(anhydrous)N-Acetylmuramic acid  (cytosol)
   Genes: WP_054951706.1

15. N-Acetyl-D-glucosamine(anhydrous)N-Acetylmuramyl-tripeptide beta -1,4-N-acetylglucosaminidase
   N-Acetyl-D-glucosamine(anhydrous)N-Acetylmuramyl-tripeptide + H2O -> N-Acetyl-D-glucosamine + 1,6-anhydrous-N-Acetylmuramyl-tripeptide  (cytosol)
   Genes: WP_054949606.1

16. Anhydrous-N-Acetylmuramyl-tripeptide amidase
   1,6-anhydrous-N-Acetylmuramyl-tripeptide + H2O -> L-alanine-D-glutamate-meso-2,6-diaminoheptanedioate + 1,6-anhydrous-N-Acetylmuramate  (cytosol)
   Genes: WP_054951706.1

17. N-Acetyl-D-glucosamine(anhydrous)N-Acetylmuramyl-tetrapeptide beta -1,4-N-acetylglucosaminidase
   N-Acetyl-D-glucosamine(anhydrous)N-Acetylmuramyl-tetrapeptide + H2O -> N-Acetyl-D-glucosamine + 1,6-anhydrous-N-Acetylmuramyl-tetrapeptide  (cytosol)
   Genes: WP_054949606.1

18. Anhydrous-N-Acetylmuramyl-tetrapeptide amidase
   1,6-anhydrous-N-Acetylmuramyl-tetrapeptide + H2O -> L-alanine-D-glutamate-meso-2,6-diaminoheptanedioate-D-alanine + 1,6-anhydrous-N-Acetylmuramate  (cytosol)
   Genes: WP_054951706.1

19. Anhydrous-N-Acetylmuramyl-tetrapeptide L,D-carboxypeptidase
   1,6-anhydrous-N-Acetylmuramyl-tetrapeptide + H2O -> D-Alanine + 1,6-anhydrous-N-Acetylmuramyl-tripeptide  (cytosol)
   Genes: WP_054951413.1

20. Murein D,D-endopeptidase (murein4px4p) (periplasm)
   H2O + Two disacharide linked murein units, tetrapeptide corsslinked tetrapeptide (A2pm->D-ala) (middle of chain) -> Two linked disacharide tetrapeptide murein units (uncrosslinked, middle of chain)  (periplasm)
   Genes: WP_054951723.1

21. Murein lytic transglycosylase (murein4p4p) (periplasm)
   Two linked disacharide tetrapeptide murein units (uncrosslinked, middle of chain) -> 2 N-Acetyl-D-glucosamine(anhydrous)N-Acetylmuramyl-tetrapeptide  (periplasm)
   Genes: WP_054948852.1

22. Murein L,D-endopeptidase (murein3px3p) (periplasm)
   H2O + Two disacharide linked murein units, tripeptide crosslinked tripeptide (A2pm->A2pm) (middle of chain) -> Two linked disacharide tripeptide murein units (uncrosslinked, middle of chain)  (periplasm)
   Genes: WP_054948714.1 or WP_054949833.1 or WP_054951169.1 or WP_082415845.1 or WP_082415972.1

23. Murein lytic transglycosylase (murein3p3p) (periplasm)
   Two linked disacharide tripeptide murein units (uncrosslinked, middle of chain) -> 2 N-Acetyl-D-glucosamine(anhydrous)N-Acetylmuramyl-tripeptide  (periplasm)
   Genes: WP_054948852.1

24. N-Acetyl-D-glucosamine(anhydrous)N-Acetylmuramyl-tripeptide amidase (periplasm)
   N-Acetyl-D-glucosamine(anhydrous)N-Acetylmuramyl-tripeptide + H2O -> L-alanine-D-glutamate-meso-2,6-diaminoheptanedioate + N-Acetyl-D-glucosamine(anhydrous)N-Acetylmuramic acid  (periplasm)
   Genes: WP_054951706.1

25. Tripeptide (LalaDgluMdap) transport via ABC system (periplasm)
   ATP [cytosol] + H2O [cytosol] + L-alanine-D-glutamate-meso-2,6-diaminoheptanedioate [periplasm] -> L-alanine-D-glutamate-meso-2,6-diaminoheptanedioate [cytosol] + ADP [cytosol] + H+ [cytosol] + Phosphate [cytosol]

26. GlcNAc-anhMurNAc tripeptide transport in via proton symport (periplasm)
   N-Acetyl-D-glucosamine(anhydrous)N-Acetylmuramyl-tripeptide [periplasm] + H+ [periplasm] -> N-Acetyl-D-glucosamine(anhydrous)N-Acetylmuramyl-tripeptide [cytosol] + H+ [cytosol]

27. Murein L,D-endopeptidase (murein5px3p) (periplasm)
   H2O + Two disacharide linked murein units, pentapeptide corsslinked tripeptide (A2pm->A2pm) (middle of chain) -> Two linked disacharide pentapeptide and tripeptide murein units (uncrosslinked, middle of chain)  (periplasm)
   Genes: WP_054948714.1 or WP_054949833.1 or WP_054951169.1 or WP_082415845.1 or WP_082415972.1

28. Murein lytic transglycosylase (murein4p3p) (periplasm)
   Two linked disacharide tetrapeptide and tripeptide murein units (uncrosslinked, middle of chain) -> N-Acetyl-D-glucosamine(anhydrous)N-Acetylmuramyl-tripeptide + N-Acetyl-D-glucosamine(anhydrous)N-Acetylmuramyl-tetrapeptide  (periplasm)
   Genes: WP_054948852.1

Genes: WP_054951413.1, WP_054951706.1, WP_054949606.1, WP_082415898.1, WP_054949425.1, WP_054949541.1, WP_054951723.1, WP_054948714.1, WP_054949833.1, WP_054951169.1, WP_082415845.1, WP_082415972.1, WP_054948852.1